akk_GCF_018847155.1 (Zhangjyfree/fast-mic-manuscript): indole-3-acetate biosynthesis VI (bacteria)
Organism: an organism or community that the file does not name
10 reactions and 4 genes.

reaction | equation | compartment | EC | gene rule | PMID
rxn00260_c0: L-Aspartate:2-oxoglutarate aminotransferase | 2-Oxoglutarate + L-Aspartate <-> Oxaloacetate + L-Glutamate | cytosol | 2.6.1.1, 2.6.1.57, 2.6.1.27 | NZ_CP072024_1_1769 or NZ_CP072024_1_1950 or NZ_CP072024_1_2326 | -
rxn00483_c0: L-Tryptophan:2-oxoglutarate aminotransferase | 2-Oxoglutarate + L-Tryptophan <-> L-Glutamate + Indolepyruvate | cytosol | 2.6.1.1, 2.6.1.57, 2.6.1.27 | NZ_CP072024_1_1769 or NZ_CP072024_1_1950 or NZ_CP072024_1_2326 | -
rxn00493_c0: L-Phenylalanine:2-oxoglutarate aminotransferase | 2-Oxoglutarate + L-Phenylalanine <-> L-Glutamate + Phenylpyruvate | cytosol | 2.6.1.1, 2.6.1.57, 2.6.1.27 | NZ_CP072024_1_1769 or NZ_CP072024_1_1950 or NZ_CP072024_1_2326 | -
rxn00527_c0: L-Tyrosine:2-oxoglutarate aminotransferase | 2-Oxoglutarate + L-Tyrosine <-> L-Glutamate + p-hydroxyphenylpyruvate | cytosol | 2.6.1.1, 2.6.1.57, 2.6.1.27 | NZ_CP072024_1_1769 or NZ_CP072024_1_1950 or NZ_CP072024_1_2326 | -
rxn00647_c0: L-Cysteine:2-oxoglutarate aminotransferase | 2-Oxoglutarate + L-Cysteine <-> L-Glutamate + Mercaptopyruvate | cytosol | 2.6.1.1, 2.6.1.57, 2.6.1.27 | NZ_CP072024_1_1769 or NZ_CP072024_1_1950 or NZ_CP072024_1_2326 | -
rxn01757_c0: L-Cysteate:2-oxoglutarate aminotransferase | 2-Oxoglutarate + L-Cysteate <-> L-Glutamate + 3-Sulfopyruvate | cytosol | 2.6.1.1, 2.6.1.57, 2.6.1.27 | NZ_CP072024_1_1769 or NZ_CP072024_1_1950 or NZ_CP072024_1_2326 | -
rxn01906_c0: 3-Sulfino-L-alanine:2-oxoglutarate aminotransferase | 2-Oxoglutarate + 3-Sulfinoalanine <-> L-Glutamate + 3-Sulfinopyruvate | cytosol | 2.6.1.1, 2.6.1.57, 2.6.1.27 | NZ_CP072024_1_1769 or NZ_CP072024_1_1950 or NZ_CP072024_1_2326 | -
rxn01947_c0: 5-Hydroxy-L-tryptophan:2-oxoglutarate aminotransferase | 2-Oxoglutarate + 5-Hydroxy-L-tryptophan <-> L-Glutamate + 5-Hydroxyindolepyruvate | cytosol | 2.6.1.1, 2.6.1.57, 2.6.1.27 | NZ_CP072024_1_1769 or NZ_CP072024_1_1950 or NZ_CP072024_1_2326 | -
rxn15507_c0: L-erythro-4-Hydroxyglutamate:2-oxoglutarate aminotransferase | 2-Oxoglutarate + (2S,4R)-2-amino-4-hydroxypentanedioate <-> L-Glutamate + (2R)-2-hydroxy-4-oxopentanedioate | cytosol | 2.6.1.1, 2.6.1.57, 2.6.1.27 | NZ_CP072024_1_1769 or NZ_CP072024_1_1950 or NZ_CP072024_1_2326 | -
rxn01450_c0: 3-(indol-3-yl)pyruvate carboxy-lyase [(2-indol-3-yl)acetaldehyde-forming] | H+ + Indolepyruvate -> CO2 + Indoleacetaldehyde | cytosol | 4.1.1.43 | NZ_CP072024_1_845 | -